Biotin metabolism in Bacillus cereus HuB13 1
Subsystem of AGORA2 Bacillus cereus HuB13 1, a genome-scale metabolic model of Bacillus cereus HuB13 1, version 2.01. It holds 20 reactions and 13 genes.

1. 8-amino-7-oxononanoate synthase, EC 2.3.1.47
   L-alanine + H+ + Pimeloyl-CoA <-> 8-Amino-7-oxononanoate + CO2 + CoA  (cytosol)

2. adenosylmethionine-8-amino-7-oxononanoate transaminase, EC 2.6.1.62
   8-Amino-7-oxononanoate + S-Adenosyl-L-methionine <-> S-Adenosyl-4-methylthio-2-oxobutanoate + 7,8-Diaminononanoate  (cytosol)
   Genes: 1053208.3.5185.peg

3. dethiobiotin synthase, EC 6.3.3.3
   ATP + CO2 + 7,8-Diaminononanoate -> ADP + Dethiobiotin + 3 H+ + phosphate  (cytosol)
   Genes: 1053208.3.5184.peg

4. Biotin synthase, EC 2.8.1.6
   S-Adenosyl-L-methionine + Dethiobiotin + Sulfur -> Biotin + 5-Deoxyadenosine + H+ + L-methionine  (cytosol)
   Genes: 1053208.3.5180.peg

5. Biotin-amide amidohydrolase
   Biotin amide + H2O <-> Biotin + Ammonium  (cytosol)
   Genes: IGG_RS00665 or WP_000436691.1 or WP_001071197.1 or IGG_RS11645

6. Biotin-[Acetyl Coenzyme A-Carboxylase] Ligase, EC 6.2.1.11, 6.3.4.10, 6.3.4.11, 6.3.4.15, 6.3.4.9
   ATP + Biotin + H+ -> Biotinyl-5-AMP + Diphosphate  (cytosol)
   Genes: WP_000486742.1

7. biotin-[acetyl-CoA-carboxylase] ligase, irreversible, EC 6.2.1.11, 6.3.4.9, 6.3.4.10, 6.3.4.11, 6.3.4.15
   Biotinyl-5-AMP + Diphosphate -> ATP + Biotin + H+  (cytosol)
   Genes: WP_000486742.1

8. Holocarboxylase Synthestase (Biotin Protein Ligase)
   Apocarboxylase (Lys residue) + Biotinyl-5-AMP -> AMP + Holocarboxylase (biotin covalent bound to Lys residue of apoC) + H+  (cytosol)
   Genes: WP_000486742.1

9. biotin-carboxyl-carrier-protein:carbon-dioxide ligase (ADP-forming)
   Holocarboxylase (biotin covalent bound to Lys residue of apoC) + ATP + Bicarbonate -> ADP + Carboxybiotin-carboxyl-carrier protein + H+ + phosphate  (cytosol)
   Genes: (IGG_RS07385 and unknown gene and IGG_RS24500 and IGG_RS24505) or WP_000196770.1

10. Biotinidase (Biotin), EC 3.5.1.12
   Biocytin + H2O -> Biotin + L-lysine  (cytosol)
   Genes: IGG_RS11645 or WP_001071197.1 or WP_000436691.1 or IGG_RS00665

11. Malonyl-CoA methyltransferase BioC, EC 2.1.1.197
   S-Adenosyl-L-methionine + Malonyl-CoA -> S-Adenosyl-L-homocysteine + Malonyl-CoA methyl ester  (cytosol)

12. Malonyl-CoA condensation catalyzed by FabH
   H+ + Malonyl-[acyl-carrier protein] + Malonyl-CoA methyl ester -> 3-ketoglutaryl-ACP methyl ester + CO2 + CoA  (cytosol)

13. 3-ketoacyl-ACP-reductase (FabG)
   3-ketoglutaryl-ACP methyl ester + H+ + NADPH -> 3-hydroxyglutaryl-ACP methyl ester + NADP+  (cytosol)

14. 3-hydroxyacyl-ACP-dehydratase (FabZ)
   3-hydroxyglutaryl-ACP methyl ester -> Enoylglutaryl-ACP methyl ester + H2O  (cytosol)

15. Enoyl-ACP-reductase (FabI)
   Enoylglutaryl-ACP methyl ester + H+ + NADPH -> Glutaryl-ACP methyl ester + NADP+  (cytosol)

16. Glutaryl-ACP condensation catalyzed by FabB or FabF
   Glutaryl-ACP methyl ester + H+ + Malonyl-[acyl-carrier protein] -> 3-ketopimeloyl-ACP methyl ester + acyl carrier protein + CO2  (cytosol)

17. 3-ketoacyl-ACP-reductase (FabG)
   3-ketopimeloyl-ACP methyl ester + H+ + NADPH -> 3-hydroxypimeloyl-ACP methyl ester + NADP+  (cytosol)

18. 3-hydroxyacyl-ACP-dehydratase (FabZ)
   3-hydroxypimeloyl-ACP methyl ester -> Enoylpimeloyl-ACP methyl ester + H2O  (cytosol)

19. Enoyl-ACP-reductase (FabI)
   Enoylpimeloyl-ACP methyl ester + H+ + NADPH -> NADP+ + Pimeloyl-ACP methyl ester  (cytosol)

20. Cleavage of ester from pimeloyl-ACP methyl ester (BioH), EC 3.1.1.85
   H2O + Pimeloyl-ACP methyl ester -> H+ + methanol + Pimeloyl-ACP  (cytosol)
   Genes: 1053208.3.5182_4.peg

Genes: 1053208.3.5185.peg, IGG_RS00665, WP_000436691.1, WP_001071197.1, IGG_RS11645, WP_000486742.1, IGG_RS07385, IGG_RS24500, IGG_RS24505, WP_000196770.1, 1053208.3.5180.peg, 1053208.3.5184.peg, 1053208.3.5182_4.peg